CoolingWater_MM_SEED_model (rprops/Ramlibacter--CW): Citrate cycle (TCA cycle)
Organism: an organism or community that the file does not name
21 reactions and 21 genes.
The model file names no subsystems; reactions are grouped by the subsystem or pathway that their identifiers have in BiGG, VMH, KEGG or MetaCyc, so a group may be only a fragment of its pathway.

1. S malate NAD plus oxidoreductase c1, EC 1.1.1.299, 1.1.1.37
   NAD + L-Malate <-> NADH + Oxaloacetate + H+  (cytosol_1)
   Genes: Ga0182881_10576 or Ga0182881_10576

2. acetyl CoA oxaloacetate C acetyltransferase thioester hydrolysing c1, EC 2.3.3.1, 2.3.3.16, 2.3.3.3
   H2O + Acetyl-CoA + Oxaloacetate -> CoA + H+ + Citrate  (cytosol_1)
   Genes: Ga0182881_108914 or Ga0182881_10767

3. citrate hydro lyase cis aconitate forming c1, EC 4.2.1.3, 4.2.1.4
   Citrate <-> H2O + cis-Aconitate  (cytosol_1)
   Genes: unknown gene and Ga0182881_106618

4. isocitrate hydro lyase cis aconitate forming c1, EC 4.2.1.3
   Isocitrate <-> H2O + cis-Aconitate  (cytosol_1)
   Genes: Ga0182881_106618 and unknown gene

5. Succinate CoA ligase ADP forming c1, EC 6.2.1.5
   ATP + CoA + Succinate <-> ADP + Phosphate + Succinyl-CoA  (cytosol_1)
   Genes: Ga0182881_106810 and Ga0182881_112810

6. S malate hydro lyase fumarate forming c1, EC 4.2.1.2
   L-Malate <-> H2O + Fumarate  (cytosol_1)
   Genes: Ga0182881_111314

7. Isocitrate NADP plus oxidoreductase c1, EC 1.1.1.42
   NADP + Isocitrate <-> NADPH + H+ + Oxalosuccinate  (cytosol_1)
   Genes: Ga0182881_100826

8. oxalosuccinate carboxy lyase 2 oxoglutarate forming c1, EC 1.1.1.42, 4.1.1.-
   H+ + Oxalosuccinate -> CO2 + 2-Oxoglutarate  (cytosol_1)
   Genes: Ga0182881_100826

9. S malate NAD plus oxidoreductase c2, EC 1.1.1.299, 1.1.1.37
   NAD + L-Malate <-> NADH + Oxaloacetate + H+  (cytosol_2)
   Genes: Ga0182890_11196 or Ga0182890_106188 or Ga0182890_106188

10. acetyl CoA oxaloacetate C acetyltransferase thioester hydrolysing c2, EC 2.3.3.1, 2.3.3.16, 2.3.3.3
   CoA + H+ + Citrate <-> H2O + Acetyl-CoA + Oxaloacetate  (cytosol_2)
   Genes: Ga0182890_10428

11. Succinate CoA ligase ADP forming c2, EC 6.2.1.5
   ATP + CoA + Succinate <-> ADP + Phosphate + Succinyl-CoA  (cytosol_2)
   Genes: unknown gene and Ga0182890_106209

12. succinyl CoA enzyme N6 dihydrolipoyllysine S succinyltransferase c2, EC 2.3.1.61
   Succinyl-CoA + Dihydrolipoamide <-> CoA + S-Succinyldihydrolipoamide  (cytosol_2)
   Genes: Ga0182890_10792

13. 3-Carboxy-1-hydroxypropyl-ThPP:lipoamde, EC 1.2.4.2
   Lipoamide + 3-Carboxy-1-hydroxypropyl-ThPP <-> TPP + S-Succinyldihydrolipoamide  (cytosol_2)
   Genes: Ga0182890_10791

14. 2-Oxoglutarate:Thiamin diphosphate 2-oxidoreductase(decarboxylating, EC 1.2.4.2
   2-Oxoglutarate + TPP + H+ -> CO2 + 3-Carboxy-1-hydroxypropyl-ThPP  (cytosol_2)
   Genes: Ga0182890_10791

15. Isocitrate NADP plus oxidoreductase c2, EC 1.1.1.42
   NADP + Isocitrate <-> NADPH + H+ + Oxalosuccinate  (cytosol_2)
   Genes: Ga0182890_12345

16. oxalosuccinate carboxy lyase 2 oxoglutarate forming c2, EC 1.1.1.42, 4.1.1.-
   H+ + Oxalosuccinate <-> CO2 + 2-Oxoglutarate  (cytosol_2)
   Genes: Ga0182890_12345

17. isocitrate hydro lyase cis aconitate forming c2, EC 4.2.1.3
   Isocitrate <-> H2O + cis-Aconitate  (cytosol_2)
   Genes: unknown gene and Ga0182890_106124

18. citrate hydro lyase cis aconitate forming c2, EC 4.2.1.3, 4.2.1.4
   Citrate <-> H2O + cis-Aconitate  (cytosol_2)
   Genes: Ga0182890_106124 and unknown gene

19. Succinate CoA ligase ADP forming c3, EC 6.2.1.5
   ATP + CoA + Succinate <-> ADP + Phosphate + Succinyl-CoA  (cytosol_3)
   Genes: Ga0182879_105412 and Ga0182879_105411

20. S malate hydro lyase fumarate forming c3, EC 4.2.1.2
   L-Malate <-> H2O + Fumarate  (cytosol_3)
   Genes: Ga0182879_105877

21. acetyl CoA oxaloacetate C acetyltransferase thioester hydrolysing c3, EC 2.3.3.1, 2.3.3.16, 2.3.3.3
   H2O + Acetyl-CoA + Oxaloacetate -> CoA + H+ + Citrate  (cytosol_3)
   Genes: Ga0182879_1051112 or Ga0182879_101283